D-Glutamine and D-glutamate metabolism in Streptococcus mitis
Subsystem of 28037.0 (lanl/friendlyNets), a genome-scale metabolic model of Streptococcus mitis. It holds 3 reactions and 3 genes.
The model file names no subsystems; reactions are grouped by the subsystem or pathway that their identifiers have in BiGG, VMH, KEGG or MetaCyc, so a group may be only a fragment of its pathway.

1. UDP-N-acetylmuramate:L-alanine ligase (ADP-forming), EC 6.3.2.8
   UDP-MurNAc + ATP + L-Alanine -> UDP-N-acetylmuramoyl-L-alanine + ADP + Phosphate + H+  (cytosol)
   Genes: WP_061088253.1

2. UDP-N-acetylmuramoyl-L-alanine:D-glutamate ligase(ADP-forming), EC 6.3.2.9
   D-Glutamate + ATP + UDP-N-acetylmuramoyl-L-alanine -> ADP + Phosphate + H+ + UDP-N-acetylmuramoyl-L-alanyl-D-glutamate  (cytosol)
   Genes: WP_061088227.1

3. glutamate racemase, EC 5.1.1.3
   L-Glutamate <-> D-Glutamate  (cytosol)
   Genes: WP_000370377.1